blankName (QuantitativeBiology/ai-hackathon-humangem): Keratan sulfate degradation
Organism: Homo sapiens
76 reactions and 13 genes.

1. MAR07373, EC 3.2.1.51
   H2O + keratan sulfate I -> 6-deoxy-L-galactose + keratan sulfate I, degradation product 1  (extracellular)
   Genes: FUCA2 or FUCA1
   MetaNetX MNXR99685

2. MAR07375, EC 3.2.1.51
   H2O + keratan sulfate I -> 6-deoxy-L-galactose + keratan sulfate I, degradation product 1  (lysosome)
   Genes: FUCA2 or FUCA1
   MetaNetX MNXR99685

3. MAR07376, EC 3.5.1.26
   H2O + keratan sulfate I, degradation product 1 -> [protein]-L-asparagine + keratan sulfate I, degradation product 2  (lysosome)
   Genes: AGA
   MetaNetX MNXR100044

4. MAR07377, EC 3.2.1.96
   H2O + keratan sulfate I, degradation product 2 -> keratan sulfate I, degradation product 3 + N-acetylglucosamine  (lysosome)
   Genes: ENGASE
   MetaNetX MNXR97921

5. MAR07378, EC 3.1.6.4, 3.2.1.18, 3.2.1.23, 3.4.16.5
   H2O + keratan sulfate I, degradation product 3 -> keratan sulfate I, degradation product 4 + N-acetylneuraminate  (lysosome)
   Genes: CTSA and GALNS and GLB1 and NEU1
   MetaNetX MNXR104386

6. MAR07379, EC 3.1.6.4, 3.2.1.18, 3.2.1.23, 3.4.16.5
   H2O + keratan sulfate I, degradation product 4 -> H+ + keratan sulfate I, degradation product 5 + sulfate  (lysosome)
   Genes: CTSA and GALNS and GLB1 and NEU1
   MetaNetX MNXR104209

7. MAR07380, EC 3.1.6.4, 3.2.1.18, 3.2.1.23, 3.4.16.5
   2 H2O + keratan sulfate I, degradation product 5 -> 2 galactose + keratan sulfate I, degradation product 6  (lysosome)
   Genes: CTSA and GALNS and GLB1 and NEU1
   MetaNetX MNXR99946

8. MAR07381, EC 3.1.6.14
   H2O + keratan sulfate I, degradation product 6 -> H+ + keratan sulfate I, degradation product 7 + sulfate  (lysosome)
   Genes: GNS
   MetaNetX MNXR104210

9. MAR07383, EC 3.2.1.52
   2 H2O + keratan sulfate I, degradation product 7 -> keratan sulfate I, degradation product 8 + 2 N-acetylglucosamine  (lysosome)
   Genes: HEXB or HEXD or HEXA
   MetaNetX MNXR101809

10. MAR07384, EC 3.1.6.4, 3.2.1.18, 3.2.1.23, 3.4.16.5
   H2O + keratan sulfate I, degradation product 8 -> galactose + keratan sulfate I, degradation product 9  (lysosome)
   Genes: CTSA and GALNS and GLB1 and NEU1
   MetaNetX MNXR99947

11. MAR07385, EC 3.1.6.14
   H2O + keratan sulfate I, degradation product 9 -> H+ + keratan sulfate I, degradation product 10 + sulfate  (lysosome)
   Genes: GNS
   MetaNetX MNXR104211

12. MAR07386, EC 3.2.1.52
   H2O + keratan sulfate I, degradation product 10 -> keratan sulfate I, degradation product 11 + N-acetylglucosamine  (lysosome)
   Genes: HEXB or HEXD or HEXA
   MetaNetX MNXR101810

13. MAR07388, EC 3.1.6.4, 3.2.1.18, 3.2.1.23, 3.4.16.5
   H2O + keratan sulfate I, degradation product 11 -> galactose + keratan sulfate I, degradation product 12  (lysosome)
   Genes: CTSA and GALNS and GLB1 and NEU1
   MetaNetX MNXR99948

14. MAR07389, EC 3.1.6.14
   H2O + keratan sulfate I, degradation product 12 -> H+ + keratan sulfate I, degradation product 13 + sulfate  (lysosome)
   Genes: GNS
   MetaNetX MNXR104212

15. MAR07390, EC 3.2.1.52
   H2O + keratan sulfate I, degradation product 13 -> keratan sulfate I, degradation product 14 + N-acetylglucosamine  (lysosome)
   Genes: HEXB or HEXD or HEXA
   MetaNetX MNXR101811

16. MAR07392, EC 3.1.6.4, 3.2.1.18, 3.2.1.23, 3.4.16.5
   H2O + keratan sulfate I, degradation product 14 -> galactose + keratan sulfate I, degradation product 15  (lysosome)
   Genes: CTSA and GALNS and GLB1 and NEU1
   MetaNetX MNXR99949

17. MAR07393, EC 3.1.6.14
   H2O + keratan sulfate I, degradation product 15 -> H+ + keratan sulfate I, degradation product 16 + sulfate  (lysosome)
   Genes: GNS
   MetaNetX MNXR104213

18. MAR07394, EC 3.2.1.52
   H2O + keratan sulfate I, degradation product 16 -> keratan sulfate I, degradation product 17 + N-acetylglucosamine  (lysosome)
   Genes: HEXB or HEXD or HEXA
   MetaNetX MNXR101812

19. MAR07396, EC 3.1.6.4, 3.2.1.18, 3.2.1.23, 3.4.16.5
   H2O + keratan sulfate I, degradation product 17 -> galactose + keratan sulfate I, degradation product 18  (lysosome)
   Genes: CTSA and GALNS and GLB1 and NEU1
   MetaNetX MNXR99950

20. MAR07397, EC 3.1.6.14
   H2O + keratan sulfate I, degradation product 18 -> H+ + keratan sulfate I, degradation product 19 + sulfate  (lysosome)
   Genes: GNS
   MetaNetX MNXR104214

21. MAR07399, EC 3.2.1.52
   H2O + keratan sulfate I, degradation product 19 -> keratan sulfate I, degradation product 20 + N-acetylglucosamine  (lysosome)
   Genes: HEXB or HEXD or HEXA
   MetaNetX MNXR101813

22. MAR07400, EC 3.1.6.4, 3.2.1.18, 3.2.1.23, 3.4.16.5
   H2O + keratan sulfate I, degradation product 20 -> galactose + keratan sulfate I, degradation product 21  (lysosome)
   Genes: CTSA and GALNS and GLB1 and NEU1
   MetaNetX MNXR99951

23. MAR07401, EC 3.1.6.14
   H2O + keratan sulfate I, degradation product 21 -> H+ + keratan sulfate I, degradation product 22 + sulfate  (lysosome)
   Genes: GNS
   MetaNetX MNXR104215

24. MAR07402, EC 3.2.1.52
   H2O + keratan sulfate I, degradation product 22 -> keratan sulfate I, degradation product 23 + N-acetylglucosamine  (lysosome)
   Genes: HEXB or HEXD or HEXA
   MetaNetX MNXR101814

25. MAR07404, EC 3.1.6.4, 3.2.1.18, 3.2.1.23, 3.4.16.5
   H2O + keratan sulfate I, degradation product 23 -> galactose + keratan sulfate I, degradation product 24  (lysosome)
   Genes: CTSA and GALNS and GLB1 and NEU1
   MetaNetX MNXR99952

26. MAR07405, EC 3.1.6.14
   H2O + keratan sulfate I, degradation product 24 -> H+ + keratan sulfate I, degradation product 25 + sulfate  (lysosome)
   Genes: GNS
   MetaNetX MNXR104216

27. MAR07406, EC 3.2.1.52
   H2O + keratan sulfate I, degradation product 25 -> keratan sulfate I, degradation product 26 + N-acetylglucosamine  (lysosome)
   Genes: HEXB or HEXD or HEXA
   MetaNetX MNXR101815

28. MAR07408, EC 3.1.6.4, 3.2.1.18, 3.2.1.23, 3.4.16.5
   H2O + keratan sulfate I, degradation product 26 -> galactose + keratan sulfate I, degradation product 27  (lysosome)
   Genes: CTSA and GALNS and GLB1 and NEU1
   MetaNetX MNXR99934

29. MAR07409, EC 3.1.6.14
   H2O + keratan sulfate I, degradation product 27 -> H+ + keratan sulfate I, degradation product 28 + sulfate  (lysosome)
   Genes: GNS
   MetaNetX MNXR104217

30. MAR07410, EC 3.2.1.52
   H2O + keratan sulfate I, degradation product 28 -> keratan sulfate I, degradation product 29 + N-acetylglucosamine  (lysosome)
   Genes: HEXB or HEXD or HEXA
   MetaNetX MNXR101816

31. MAR07412, EC 3.1.6.4, 3.2.1.18, 3.2.1.23, 3.4.16.5
   H2O + keratan sulfate I, degradation product 29 -> galactose + keratan sulfate I, degradation product 30  (lysosome)
   Genes: CTSA and GALNS and GLB1 and NEU1
   MetaNetX MNXR99935

32. MAR07413, EC 3.1.6.14
   H2O + keratan sulfate I, degradation product 30 -> H+ + keratan sulfate I, degradation product 31 + sulfate  (lysosome)
   Genes: GNS
   MetaNetX MNXR104218

33. MAR07414, EC 3.2.1.52
   H2O + keratan sulfate I, degradation product 31 -> keratan sulfate I, degradation product 32 + N-acetylglucosamine  (lysosome)
   Genes: HEXB or HEXD or HEXA
   MetaNetX MNXR101817

34. MAR07416, EC 3.1.6.4, 3.2.1.18, 3.2.1.23, 3.4.16.5
   H2O + keratan sulfate I, degradation product 32 -> galactose + keratan sulfate I, degradation product 33  (lysosome)
   Genes: CTSA and GALNS and GLB1 and NEU1
   MetaNetX MNXR99936

35. MAR07417, EC 3.1.6.14
   H2O + keratan sulfate I, degradation product 33 -> H+ + keratan sulfate I, degradation product 34 + sulfate  (lysosome)
   Genes: GNS
   MetaNetX MNXR104220

36. MAR07419, EC 3.2.1.52
   H2O + keratan sulfate I, degradation product 34 -> keratan sulfate I, degradation product 35 + N-acetylglucosamine  (lysosome)
   Genes: HEXB or HEXD or HEXA
   MetaNetX MNXR101818

37. MAR07420, EC 3.1.6.4, 3.2.1.18, 3.2.1.23, 3.4.16.5
   H2O + keratan sulfate I, degradation product 35 -> galactose + keratan sulfate I, degradation product 36  (lysosome)
   Genes: CTSA and GALNS and GLB1 and NEU1
   MetaNetX MNXR99937

38. MAR07421, EC 3.1.6.14
   H2O + keratan sulfate I, degradation product 36 -> H+ + keratan sulfate I, degradation product 37 + sulfate  (lysosome)
   Genes: GNS
   MetaNetX MNXR104221

39. MAR07422, EC 3.2.1.52
   H2O + keratan sulfate I, degradation product 37 -> keratan sulfate I, degradation product 38 + N-acetylglucosamine  (lysosome)
   Genes: HEXB or HEXD or HEXA
   MetaNetX MNXR101820

40. MAR07424, EC 3.1.6.4, 3.2.1.18, 3.2.1.23, 3.4.16.5
   H2O + keratan sulfate I, degradation product 38 -> galactose + keratan sulfate I, degradation product 39  (lysosome)
   Genes: CTSA and GALNS and GLB1 and NEU1
   MetaNetX MNXR99938

41. MAR07425, EC 3.2.1.52
   H2O + keratan sulfate I, degradation product 39 -> keratan sulfate I, degradation product 40 + N-acetylglucosamine  (lysosome)
   Genes: HEXB or HEXD or HEXA
   MetaNetX MNXR101821

42. MAR07426, EC 3.1.6.4, 3.2.1.18, 3.2.1.23, 3.4.16.5
   H2O + keratan sulfate I, degradation product 40 -> galactose + keratan sulfate I, degradation product 41  (lysosome)
   Genes: CTSA and GALNS and GLB1 and NEU1
   MetaNetX MNXR99939

43. MAR07427, EC 3.2.1.52
   H2O + keratan sulfate I, degradation product 41 -> (alpha-D-mannosyl)2-beta-D-mannosyl-N-acetylglucosamine + N-acetylglucosamine  (lysosome)
   Genes: HEXB or HEXD or HEXA
   MetaNetX MNXR101822

44. MAR07423, EC 3.2.1.52
   2 H2O + keratan sulfate I, degradation product 36 -> H+ + keratan sulfate I, degradation product 38 + N-acetylglucosamine + sulfate  (lysosome)
   Genes: HEXB or HEXD or HEXA
   MetaNetX MNXR101845

45. MAR07418, EC 3.2.1.52
   2 H2O + keratan sulfate I, degradation product 33 -> H+ + keratan sulfate I, degradation product 35 + N-acetylglucosamine + sulfate  (lysosome)
   Genes: HEXB or HEXD or HEXA
   MetaNetX MNXR101844

46. MAR07415, EC 3.2.1.52
   2 H2O + keratan sulfate I, degradation product 30 -> H+ + keratan sulfate I, degradation product 32 + N-acetylglucosamine + sulfate  (lysosome)
   Genes: HEXB or HEXD or HEXA
   MetaNetX MNXR101843

47. MAR07411, EC 3.2.1.52
   2 H2O + keratan sulfate I, degradation product 27 -> H+ + keratan sulfate I, degradation product 29 + N-acetylglucosamine + sulfate  (lysosome)
   Genes: HEXB or HEXD or HEXA
   MetaNetX MNXR101842

48. MAR07407, EC 3.2.1.52
   2 H2O + keratan sulfate I, degradation product 24 -> H+ + keratan sulfate I, degradation product 26 + N-acetylglucosamine + sulfate  (lysosome)
   Genes: HEXB or HEXD or HEXA
   MetaNetX MNXR101841

49. MAR07403, EC 3.2.1.52
   2 H2O + keratan sulfate I, degradation product 21 -> H+ + keratan sulfate I, degradation product 23 + N-acetylglucosamine + sulfate  (lysosome)
   Genes: HEXB or HEXD or HEXA
   MetaNetX MNXR101840

50. MAR07398, EC 3.2.1.52
   2 H2O + keratan sulfate I, degradation product 18 -> H+ + keratan sulfate I, degradation product 20 + N-acetylglucosamine + sulfate  (lysosome)
   Genes: HEXB or HEXD or HEXA
   MetaNetX MNXR101839

51. MAR07395, EC 3.2.1.52
   2 H2O + keratan sulfate I, degradation product 15 -> H+ + keratan sulfate I, degradation product 17 + N-acetylglucosamine + sulfate  (lysosome)
   Genes: HEXB or HEXD or HEXA
   MetaNetX MNXR101838

52. MAR07391, EC 3.2.1.52
   2 H2O + keratan sulfate I, degradation product 12 -> H+ + keratan sulfate I, degradation product 14 + N-acetylglucosamine + sulfate  (lysosome)
   Genes: HEXB or HEXD or HEXA
   MetaNetX MNXR101837

53. MAR07387, EC 3.2.1.52
   2 H2O + keratan sulfate I, degradation product 9 -> H+ + keratan sulfate I, degradation product 11 + N-acetylglucosamine + sulfate  (lysosome)
   Genes: HEXB or HEXD or HEXA
   MetaNetX MNXR101836

54. MAR07382, EC 3.2.1.52
   3 H2O + keratan sulfate I, degradation product 6 -> H+ + keratan sulfate I, degradation product 8 + 2 N-acetylglucosamine + sulfate  (lysosome)
   Genes: HEXB or HEXD or HEXA
   MetaNetX MNXR101857

55. MAR07455, EC 3.1.6.4, 3.2.1.18, 3.2.1.23, 3.4.16.5
   H2O + keratan sulfate II (core 2-linked) -> keratan sulfate II (core 2-linked), degradation product 1 + N-acetylneuraminate  (lysosome)
   Genes: CTSA and GALNS and GLB1 and NEU1
   MetaNetX MNXR104387

56. MAR07456, EC 3.1.6.4, 3.2.1.18, 3.2.1.23, 3.4.16.5
   H2O + keratan sulfate II (core 2-linked), degradation product 1 -> H+ + keratan sulfate II (core 2-linked), degradation product 2 + sulfate  (lysosome)
   Genes: CTSA and GALNS and GLB1 and NEU1
   MetaNetX MNXR104222

57. MAR07457, EC 3.1.6.4, 3.2.1.18, 3.2.1.23, 3.4.16.5
   2 H2O + keratan sulfate II (core 2-linked), degradation product 2 -> 2 galactose + keratan sulfate II (core 2-linked), degradation product 3  (lysosome)
   Genes: CTSA and GALNS and GLB1 and NEU1
   MetaNetX MNXR99940

58. MAR07458, EC 3.1.6.14
   H2O + keratan sulfate II (core 2-linked), degradation product 3 -> H+ + keratan sulfate II (core 2-linked), degradation product 4 + sulfate  (lysosome)
   Genes: GNS
   MetaNetX MNXR104223

59. MAR07460, EC 3.2.1.52
   H2O + keratan sulfate II (core 2-linked), degradation product 4 -> keratan sulfate II (core 2-linked), degradation product 5 + N-acetylglucosamine  (lysosome)
   Genes: HEXB or HEXD or HEXA
   MetaNetX MNXR101823

60. MAR07461, EC 3.1.6.4, 3.2.1.18, 3.2.1.23, 3.4.16.5
   H2O + keratan sulfate II (core 2-linked), degradation product 5 -> galactose + keratan sulfate II (core 2-linked), degradation product 6  (lysosome)
   Genes: CTSA and GALNS and GLB1 and NEU1
   MetaNetX MNXR99941

61. MAR07462, EC 3.2.1.52
   2 H2O + keratan sulfate II (core 2-linked), degradation product 6 -> H+ + keratan sulfate II (core 2-linked), degradation product 8 + N-acetylglucosamine + sulfate  (lysosome)
   Genes: HEXB or HEXD or HEXA
   MetaNetX MNXR101848

62. MAR07465, EC 3.1.6.4, 3.2.1.18, 3.2.1.23, 3.4.16.5
   H2O + keratan sulfate II (core 2-linked), degradation product 8 -> galactose + keratan sulfate II (core 2-linked), degradation product 9  (lysosome)
   Genes: CTSA and GALNS and GLB1 and NEU1
   MetaNetX MNXR99942

63. MAR07466, EC 3.2.1.52
   H2O + keratan sulfate II (core 2-linked), degradation product 9 -> F1alpha + N-acetylglucosamine  (lysosome)
   Genes: HEXB or HEXD or HEXA
   MetaNetX MNXR101825

64. MAR07467, EC 3.1.6.4, 3.2.1.18, 3.2.1.23, 3.4.16.5
   F1alpha + H2O -> core 6 + galactose  (lysosome)
   Genes: CTSA and GALNS and GLB1 and NEU1
   MetaNetX MNXR99943

65. MAR07468
   core 6 + H2O -> N-acetylglucosamine + Tn-antigen  (lysosome)
   MetaNetX MNXR101903

66. MAR07469, EC 3.2.1.49
   H+ + Tn-antigen + UDP -> [protein]-L-serine + UDP-N-acetyl-D-galactosamine  (lysosome)
   Genes: NAGA
   MetaNetX MNXR100001

67. N-Acetylgalactosaminidase, Alpha-, EC 3.2.1.49
   H+ + Tn-antigen + UDP -> UDP-N-acetyl-D-galactosamine + Protein-Linked Serine Or Threonine Residue (O-Glycosylation Site)  (lysosome)
   Genes: NAGA
   Evidence: PMID 2174888, 2551294
   MetaNetX MNXR100001

68. MAR07463, EC 3.1.6.14
   H2O + keratan sulfate II (core 2-linked), degradation product 6 -> H+ + keratan sulfate II (core 2-linked), degradation product 7 + sulfate  (lysosome)
   Genes: GNS
   MetaNetX MNXR104224

69. MAR07464, EC 3.2.1.52
   H2O + keratan sulfate II (core 2-linked), degradation product 7 -> keratan sulfate II (core 2-linked), degradation product 8 + N-acetylglucosamine  (lysosome)
   Genes: HEXB or HEXD or HEXA
   MetaNetX MNXR101824

70. MAR07459, EC 3.2.1.52
   2 H2O + keratan sulfate II (core 2-linked), degradation product 3 -> H+ + keratan sulfate II (core 2-linked), degradation product 5 + N-acetylglucosamine + sulfate  (lysosome)
   Genes: HEXB or HEXD or HEXA
   MetaNetX MNXR101847

71. MAR07484, EC 3.1.6.4, 3.2.1.18, 3.2.1.23, 3.4.16.5
   H2O + keratan sulfate II (core 4-linked) -> keratan sulfate II (core 4-linked), degradation product 1 + N-acetylneuraminate  (lysosome)
   Genes: CTSA and GALNS and GLB1 and NEU1
   MetaNetX MNXR104388

72. MAR07485, EC 3.1.6.4, 3.2.1.18, 3.2.1.23, 3.4.16.5
   H2O + keratan sulfate II (core 4-linked), degradation product 1 -> H+ + keratan sulfate II (core 4-linked), degradation product 2 + sulfate  (lysosome)
   Genes: CTSA and GALNS and GLB1 and NEU1
   MetaNetX MNXR104225

73. MAR07486, EC 3.1.6.4, 3.2.1.18, 3.2.1.23, 3.4.16.5
   2 H2O + keratan sulfate II (core 4-linked), degradation product 2 -> 2 galactose + keratan sulfate II (core 4-linked), degradation product 3  (lysosome)
   Genes: CTSA and GALNS and GLB1 and NEU1
   MetaNetX MNXR99945

74. MAR07487, EC 3.1.6.14
   H2O + keratan sulfate II (core 4-linked), degradation product 3 -> H+ + keratan sulfate II (core 4-linked), degradation product 4 + sulfate  (lysosome)
   Genes: GNS
   MetaNetX MNXR104226

75. MAR07489, EC 3.2.1.52
   2 H2O + keratan sulfate II (core 4-linked), degradation product 4 -> keratan sulfate II (core 2-linked), degradation product 5 + 2 N-acetylglucosamine  (lysosome)
   Genes: HEXB or HEXD or HEXA
   MetaNetX MNXR101826

76. MAR07488, EC 3.2.1.52
   3 H2O + keratan sulfate II (core 4-linked), degradation product 3 -> H+ + keratan sulfate II (core 2-linked), degradation product 5 + 2 N-acetylglucosamine + sulfate  (lysosome)
   Genes: HEXB or HEXD or HEXA
   MetaNetX MNXR101849

Genes: FUCA2, FUCA1, AGA, ENGASE, CTSA, GALNS, GLB1, NEU1, GNS, HEXB, HEXD, HEXA, NAGA